Rectum.out.p_ctg.gfa.seq.fa.len.circular.fa.058 (ParkinsonLab/ChickenGIT_modeling): 3-hydroxypropanoate cycle
Organism: an organism or community that the file does not name
4 reactions and 4 genes.

1. 3-oxopropanoate:NADP+ oxidoreductase (CoA-malonylating) (rxn00532_c0), EC 1.2.1.18
   CoA + NADP + 3-Oxopropanoate <=> H+ + NADPH + Malonyl-CoA  (cytosol)
   Genes: Rectum_out_p_ctg_gfa_seq_fa_len_circular_595350_596777
   KEGG R00740; MetaNetX MNXR106663

2. Acetyl-CoA carbon-dioxide ligase (rxn05321_c0), EC 2.1.3.15
   Acetyl-CoA + carboxybiotin => Malonyl-CoA + BIOT  (cytosol)
   Genes: Rectum_out_p_ctg_gfa_seq_fa_len_circular_966878_966045 and Rectum_out_p_ctg_gfa_seq_fa_len_circular_967677_966862

3. biotin-carboxyl-carrier-protein:carbon-dioxide ligase (ADP-forming) (rxn06672_c0), EC 6.3.4.14
   ATP + H2CO3 + Holo-[carboxylase] => Phosphate + H+ + ADP + Carboxybiotin-carboxyl-carrier protein  (cytosol)
   Genes: Rectum_out_p_ctg_gfa_seq_fa_len_circular_1050808_1049474
   KEGG R04385; MetaNetX MNXR96330

4. Acetyl-CoA:carbon-dioxide ligase (ADP-forming) (rxn06673_c0), EC 2.1.3.15
   Acetyl-CoA + Carboxybiotin-carboxyl-carrier protein => Malonyl-CoA + Holo-[carboxylase]  (cytosol)
   Genes: Rectum_out_p_ctg_gfa_seq_fa_len_circular_966878_966045 and Rectum_out_p_ctg_gfa_seq_fa_len_circular_967677_966862
   KEGG R04386; MetaNetX MNXR95220

Genes: Rectum_out_p_ctg_gfa_seq_fa_len_circular_595350_596777, Rectum_out_p_ctg_gfa_seq_fa_len_circular_966878_966045, Rectum_out_p_ctg_gfa_seq_fa_len_circular_967677_966862, Rectum_out_p_ctg_gfa_seq_fa_len_circular_1050808_1049474